A KEGG organism pathway
Organism: Chiloscyllium plagiosum (whitespotted bambooshark) (Eukaryotes > Animals > other Vertebrates > Cartilaginous fishes) (part 13 of 13)
Derived from the reference map by orthology, which does not show that the pathway is active here.

Further reactions:
- 15(S)-HPETE <=> (15S)-15-Hydroxy-5,8,11-cis-13-trans-eicosatetraenoate. 2 Glutathione + 15(S)-HPETE <=> Glutathione disulfide + (15S)-15-Hydroxy-5,8,11-cis-13-trans-eicosatetraenoate + H2O (R07035, EC 1.11.1.12). Catalysed by phospholipid-hydroperoxide glutathione peroxidase: 122565353.
- 15(S)-HPETE <=> 15H-11,12-EETA (R07042, EC 1.14.14.1). Catalysed by cytochrome P450 family 2 subfamily C: 122542870.
- 19(S)-HETE <=> Arachidonate. Arachidonate + [Reduced NADPH---hemoprotein reductase] + Oxygen <=> 19(S)-HETE + [Oxidized NADPH---hemoprotein reductase] + H2O (R07046, EC 1.14.14.80). Catalysed by long-chain fatty acid omega-monooxygenase: 122556582.
- 9(10)-EpOME <=> Linoleate. Linoleate + Oxygen + NADPH + H+ <=> 9(10)-EpOME + NADP+ + H2O (R07055, EC 1.14.14.1). Catalysed by cytochrome P450 family 2 subfamily C: 122542870; cytochrome P450 family 3 subfamily A: 122541976, 122560449, 122560798, 122560799.
- 12(13)-EpOME <=> Linoleate. Linoleate + Oxygen + NADPH + H+ <=> 12(13)-EpOME + NADP+ + H2O (R07056, EC 1.14.14.1). Catalysed by cytochrome P450 family 2 subfamily C: 122542870; cytochrome P450 family 3 subfamily A: 122541976, 122560449, 122560798, 122560799.
- 1-(1-Alkenyl)-sn-glycero-3-phosphoethanolamine <=> O-1-Alk-1-enyl-2-acyl-sn-glycero-3-phosphoethanolamine. O-1-Alk-1-enyl-2-acyl-sn-glycero-3-phosphoethanolamine + H2O <=> 1-(1-Alkenyl)-sn-glycero-3-phosphoethanolamine + Carboxylate (R07379, EC 3.1.1.4). Catalysed by secretory phospholipase A2: 122541712, pla2g12b, 122542977, 122548778, 122558063, pla2g10, pla2g1b, 122562488, 122562836, proca1; phospholipase B1, membrane-associated: plb1, si:dkey-177p2.18; cytosolic phospholipase A2: 122553857, 122554454; calcium-independent phospholipase A2: pla2g6; HRAS-like suppressor 3: 122545609, 122548189.
- 1-(1-Alkenyl)-sn-glycero-3-phosphoethanolamine <=> 1-(1-Alkenyl)-sn-glycerol. 1-(1-Alkenyl)-sn-glycero-3-phosphoethanolamine + H2O <=> 1-(1-Alkenyl)-sn-glycerol + Ethanolamine phosphate (R07380, EC 3.1.4.-). Catalysed by ectonucleotide pyrophosphatase/phosphodiesterase family member 6: enpp6 (122557707).
- 1-(1-Alkenyl)-sn-glycero-3-phosphoethanolamine <=> 1-(1-Alkenyl)-sn-glycero-3-phosphate. 1-(1-Alkenyl)-sn-glycero-3-phosphoethanolamine + H2O <=> 1-(1-Alkenyl)-sn-glycero-3-phosphate + Ethanolamine (R07388, EC 3.1.4.39). Catalysed by ectonucleotide pyrophosphatase/phosphodiesterase family member 2: enpp2 (122549333); lysophospholipase D: gdpd1 (122563908).
- 9-cis-Retinol <=> 9-cis-Retinal. 9-cis-Retinol + NAD+ <=> 9-cis-Retinal + NADH + H+ (R08382, EC 1.1.1.315). Catalysed by 11-cis-retinol dehydrogenase / 3alpha-hydroxysteroid dehydrogenase: rdh5.
- 9-cis-Retinal <=> 9-cis-Retinoic acid. 9-cis-Retinal + Oxygen + H2O <=> 9-cis-Retinoic acid + Hydrogen peroxide (R08384, EC 1.2.3.1). Catalysed by aldehyde oxidase: 122551442.
- 9-cis-Retinal <=> 9-cis-Retinoic acid. 9-cis-Retinal + NAD+ + H2O <=> 9-cis-Retinoic acid + NADH + H+ (R08385, EC 1.2.1.36). Catalysed by retinal dehydrogenase: aldh1a2, aldh1a3, 122560880.
- 9-cis-Retinol <=> 9-cis-Retinal. 9-cis-Retinol + NADP+ <=> 9-cis-Retinal + NADPH + H+ (R08383, EC 1.1.1.-). Catalysed by dehydrogenase/reductase SDR family member 4: 122544221, 122545310, 122546597; retinol dehydrogenase 12: 122540832, 122549919, rdh12.
- 5alpha-Pregnane-3,20-dione <=> Allopregnanolone. 5alpha-Pregnane-3,20-dione + NADPH + H+ <=> Allopregnanolone + NADP+ (R08957, EC 1.1.1.213). Catalysed by aldo-keto reductase family 1 member C3: 122559456.
- Allopregnanolone <=> 5alpha-Pregnane-3alpha,17alpha-diol-20-one. Allopregnanolone + [Reduced NADPH---hemoprotein reductase] + Oxygen <=> 5alpha-Pregnane-3alpha,17alpha-diol-20-one + [Oxidized NADPH---hemoprotein reductase] + H2O (R13213, EC 1.14.14.19). Catalysed by steroid 17alpha-monooxygenase / 17alpha-hydroxyprogesterone deacetylase: cyp17a1.
- 5alpha-Pregnan-20alpha-ol-3-one <=> 5alpha-Pregnane-3alpha,20alpha-diol. 5alpha-Pregnan-20alpha-ol-3-one + NADPH + H+ <=> 5alpha-Pregnane-3alpha,20alpha-diol + NADP+ (R08960, EC 1.1.1.213). Catalysed by aldo-keto reductase family 1 member C3: 122559456.
- N-Acetyl-D-galactosamine <=> N-Acetyl-alpha-D-galactosamine 1-phosphate. N-Acetyl-D-galactosamine + ATP <=> N-Acetyl-alpha-D-galactosamine 1-phosphate + ADP (R08967, EC 2.7.1.157). Catalysed by N-acetylgalactosamine kinase: galk2 (122540998).
- Links Long-chain acyl-CoA and CoA. Long-chain acyl-CoA + H2O <=> Long-chain fatty acid + CoA (R09450, EC 3.1.2.2). Catalysed by acyl-coenzyme A thioesterase 1/2/4: 122553778, 122553779, 122553780, 122553781; acyl-coenzyme A thioesterase 7: acot7; acyl-coenzyme A thioesterase MBLAC2: mblac2 (122559491).
- FADH2 <=> FAD. FAD + NADPH + H+ <=> FADH2 + NADP+ (R09520, EC 1.5.1.30). Catalysed by biliverdin reductase / flavin reductase: blvrb.
- Phosphatidylinositol-3,4,5-trisphosphate <=> 1-Phosphatidyl-1D-myo-inositol 3,4-bisphosphate. Phosphatidylinositol-3,4,5-trisphosphate + H2O <=> 1-Phosphatidyl-1D-myo-inositol 3,4-bisphosphate + Orthophosphate (R09827, EC 3.1.3.36, 3.1.3.86). Catalysed by inositol polyphosphate 5-phosphatase INPP5B/F: ocrl, inpp5b; phosphatidylinositol-3,4,5-trisphosphate 5-phosphatase 1: inpp5d (122555766); phosphatidylinositol-3,4,5-trisphosphate 5-phosphatase 2: inppl1a (122551084), 122557387; inositol polyphosphate 5-phosphatase INPP5E: inpp5e; synaptojanin: synj1, 122553185.
- Leukotriene C4 <=> Leukotriene D4. Leukotriene C4 + H2O <=> Leukotriene D4 + L-Glutamate (R09875, EC 3.4.19.14). Catalysed by gamma-glutamyltranspeptidase / glutathione hydrolase / leukotriene-C4 hydrolase: 122562432, 122562890, 122563503.
- 2,3-Epoxymenaquinone <=> Menaquinone. 2,3-Epoxymenaquinone + Dithiothreitol <=> Menaquinone + Oxidized dithiothreitol + H2O (R09992, EC 1.17.4.4). Catalysed by vitamin-K-epoxide reductase (warfarin-sensitive): 122542369, vkorc1l1.
- N-Acetylaspartylglutamylglutamate <=> N-Acetylaspartylglutamate. N-Acetylaspartylglutamylglutamate + H2O <=> N-Acetylaspartylglutamate + L-Glutamate (R10688, EC 3.4.17.21). Catalysed by glutamate carboxypeptidase II (folate hydrolase 1): naalad2 (122550585).
- N-Acetylaspartylglutamate <=> N-Acetyl-L-aspartate. ATP + N-Acetyl-L-aspartate + L-Glutamate <=> ADP + Orthophosphate + N-Acetylaspartylglutamate (R10678, EC 6.3.2.41). Catalysed by beta-citrylglutamate/N-acetylaspartylglutamate synthase: rimkla.
- N-Acetylaspartylglutamate <=> N-Acetyl-L-aspartate. N-Acetylaspartylglutamate + H2O <=> N-Acetyl-L-aspartate + L-Glutamate (R10687, EC 3.4.17.21). Catalysed by glutamate carboxypeptidase II (folate hydrolase 1): naalad2.
- Very-long-chain (3R)-3-hydroxyacyl-CoA <=> Very-long-chain 3-oxoacyl-CoA. Very-long-chain (3R)-3-hydroxyacyl-CoA + NADP+ <=> Very-long-chain 3-oxoacyl-CoA + NADPH + H+ (R10826, EC 1.1.1.330). Catalysed by 17beta-estradiol 17-dehydrogenase / very-long-chain 3-oxoacyl-CoA reductase: hsd20b2, hsd17b12a.
- Very-long-chain (3R)-3-hydroxyacyl-CoA <=> Very-long-chain trans-2,3-dehydroacyl-CoA. Very-long-chain (3R)-3-hydroxyacyl-CoA <=> Very-long-chain trans-2,3-dehydroacyl-CoA + H2O (R10827, EC 4.2.1.134). Catalysed by very-long-chain (3R)-3-hydroxyacyl-CoA dehydratase: hacd3 (122539594), hacd1 (122550011), hacd2 (122551793), hacd4 (122564281).
- 1-Phosphatidyl-1D-myo-inositol 3,5-bisphosphate <=> 1-Phosphatidyl-1D-myo-inositol 5-phosphate. 1-Phosphatidyl-1D-myo-inositol 3,5-bisphosphate + H2O <=> 1-Phosphatidyl-1D-myo-inositol 5-phosphate + Orthophosphate (R10928, EC 3.1.3.95). Catalysed by myotubularin: mtm1; myotubularin-related protein 1/2: mtmr1b (122557418); myotubularin-related protein 3/4: mtmr3 (122562712); myotubularin-related protein 6/7/8: mtmr7b (122549900), mtmr6 (122550757), mtmr8 (122557298); myotubularin-related protein 14: mtmr14 (122547610).
- 1-Phosphatidyl-1D-myo-inositol 5-phosphate <=> 1-Phosphatidyl-D-myo-inositol 4,5-bisphosphate. ATP + 1-Phosphatidyl-1D-myo-inositol 5-phosphate <=> ADP + 1-Phosphatidyl-D-myo-inositol 4,5-bisphosphate (R05803, EC 2.7.1.149). Catalysed by 1-phosphatidylinositol-5-phosphate 4-kinase: 122539778, pip4k2aa (122550031).
- (S)-2-Aminobutanoate <=> 2-Oxobutanoate. (S)-2-Aminobutanoate + 2-Oxoglutarate <=> 2-Oxobutanoate + L-Glutamate (R10991, EC 2.6.1.42). Catalysed by branched-chain amino acid aminotransferase: bcat2, bcat1.
- (S)-2-Aminobutanoate <=> gamma-L-Glutamyl-L-2-aminobutyrate. ATP + L-Glutamate + (S)-2-Aminobutanoate <=> ADP + Orthophosphate + gamma-L-Glutamyl-L-2-aminobutyrate (R10993, EC 6.3.2.2). Catalysed by glutamate---cysteine ligase catalytic subunit: gclc; glutamate---cysteine ligase regulatory subunit: 122552377, gclm.
- gamma-L-Glutamyl-L-2-aminobutyrate <=> Ophthalmate. ATP + gamma-L-Glutamyl-L-2-aminobutyrate + Glycine <=> ADP + Orthophosphate + Ophthalmate (R10994, EC 6.3.2.3). Catalysed by glutathione synthase: gss.
- 1-Phosphatidyl-1D-myo-inositol 3,5-bisphosphate <=> 1-Phosphatidyl-1D-myo-inositol 3-phosphate. 1-Phosphatidyl-1D-myo-inositol 3,5-bisphosphate + H2O <=> 1-Phosphatidyl-1D-myo-inositol 3-phosphate + Orthophosphate (R12124, EC 3.1.3.-). Catalysed by phosphatidylinositol 3,5-bisphosphate 5-phosphatase: fig4a (122548442).
- Polyprenol <=> Dolichol. Dolichol + NADP+ <=> Polyprenol + NADPH + H+ (R12299, EC 1.3.1.94). Catalysed by 3-oxo-5-alpha-steroid 4-dehydrogenase 3 / polyprenol reductase: srd5a3.
- Dolichol <=> Dolichyl phosphate. CTP + Dolichol <=> CDP + Dolichyl phosphate (R01018, EC 2.7.1.108). Catalysed by dolichol kinase: dolk (122564909).
- Dolichol <=> Dolichal. Dolichol + NADP+ <=> Dolichal + NADPH + H+ (R13403, EC 1.1.1.441). Catalysed by polyprenol dehydrogenase [NAD(P)H]: dhrsx (122550921).
- Dolichal <=> ditrans,polycis-Polyprenal. Dolichal + NADP+ <=> ditrans,polycis-Polyprenal + NADPH + H+ (R13444, EC 1.3.1.94). Catalysed by 3-oxo-5-alpha-steroid 4-dehydrogenase 3 / polyprenol reductase: srd5a3.
- C22972 <=> C22966 + Hexadecanoic acid. C22972 + H2O <=> C22966 + Hexadecanoic acid (R12687, EC 3.-.-.-). Catalysed by GPI inositol-deacylase: pgap1.
- C22966 <=> C22967. C22966 + H2O <=> C22967 + Unsaturated fatty acid (R13395, EC 3.1.1.-). Catalysed by post-GPI attachment to proteins factor 3: pgap3.
- Sialyl-3-paragloboside <=> IV4GalNAcb-SPG ganglioside. Sialyl-3-paragloboside + UDP-N-acetyl-D-galactosamine <=> IV4GalNAcb-SPG ganglioside + UDP (R13169, EC 2.4.1.165). Catalysed by beta-1,4-N-acetylgalactosaminyltransferase 2: 122539634, 122539925, 122539926.
- 5alpha-Pregnane-3,20-dione <=> 5alpha-Pregnan-17alpha-ol-3,20-dione. 5alpha-Pregnane-3,20-dione + [Reduced NADPH---hemoprotein reductase] + Oxygen <=> 5alpha-Pregnan-17alpha-ol-3,20-dione + [Oxidized NADPH---hemoprotein reductase] + H2O (R13212, EC 1.14.14.19). Catalysed by steroid 17alpha-monooxygenase / 17alpha-hydroxyprogesterone deacetylase: cyp17a1.
- (GlcN)1 (Man)3 (EtN)2 (P)2 (protein)1 (Ino-P)1 <=> (GalNAc)1 (GlcN)1 (Man)3 (EtN)2 (P)2 (protein)1 (Ino-P)1. UDP-N-acetyl-D-galactosamine + G13046 <=> UDP + G13350 (R13390). Catalysed by post-GPI attachment to proteins factor 4: pgap4 (122548324).
- Polyprenol <=> ditrans,polycis-Polyprenal. Polyprenol + NAD+ <=> ditrans,polycis-Polyprenal + NADH + H+ (R13402, EC 1.1.1.441). Catalysed by polyprenol dehydrogenase [NAD(P)H]: dhrsx.
- 21-Deoxycortisol <=> 11beta-Hydroxyandrost-4-ene-3,17-dione. 21-Deoxycortisol + [Reduced NADPH---hemoprotein reductase] + Oxygen <=> 11beta-Hydroxyandrost-4-ene-3,17-dione + Acetate + [Oxidized NADPH---hemoprotein reductase] + H2O (R13460, EC 1.14.14.32). Catalysed by steroid 17alpha-monooxygenase / 17alpha-hydroxyprogesterone deacetylase: cyp17a1.
- Acyl-[acyl-carrier protein] + Malonyl-[acyl-carrier protein] <=> 3-Oxoacyl-[acyl-carrier protein] + CO2 + Acyl-carrier protein (R02768, EC 2.3.1.179). Catalysed by 3-oxoacyl-[acyl-carrier-protein] synthase II: oxsm.

Other genes on the map:
- uqcrfs1 (122558384): cytochrome b-c1 complex subunit Rieske, mitochondrial [K00411; EC 7.1.1.8]
- CYTB (7768753): cytochrome b [K00412]
- cyc1 (122560334): cytochrome c1, heme protein, mitochondrial [K00413]
- uqcrc1 (122559114): cytochrome b-c1 complex subunit 1, mitochondrial [K00414]
- 122542283: cytochrome b-c1 complex subunit 2, mitochondrial-like isoform X1 [K00415]
- uqcrc2b (122560609): cytochrome b-c1 complex subunit 2, mitochondrial [K00415]
- uqcrh (122554254): cytochrome b-c1 complex subunit 6, mitochondrial [K00416]
- uqcrb (122548973): cytochrome b-c1 complex subunit 7 isoform X1 [K00417]
- uqcrq (122556542): cytochrome b-c1 complex subunit 8 [K00418]
- uqcr10 (122562715): cytochrome b-c1 complex subunit 9 [K00419]
- uqcr11 (122565315): cytochrome b-c1 complex subunit 10 [K00420]
- 122547368: acyl-CoA desaturase-like [K00507; EC 1.14.19.1]
- 122552385: stearoyl-CoA desaturase 5-like isoform X1 [K00507; EC 1.14.19.1]
- b3gat1a (122540699): galactosylgalactosylxylosylprotein 3-beta-glucuronosyltransferase 1-like [K00735; EC 2.4.1.135]
- 122555033: galactosylgalactosylxylosylprotein 3-beta-glucuronosyltransferase 1-like isoform X1 [K00735; EC 2.4.1.135]
- 122550674: beta-galactoside alpha-2,6-sialyltransferase 2-like [K00779; EC 2.4.3.1]
- 122555528: potassium-transporting ATPase subunit beta-like [K01543; EC 7.2.2.19]
- 122540695: potassium-transporting ATPase alpha chain 2-like isoform X1 [K01544; EC 7.2.2.19]
- 122540910: D-glucuronyl C5-epimerase-like isoform X1 [K01793; EC 5.1.3.17]
- ATP8 (7768746): ATP synthase F0 subunit 8 [K02125]
- ATP6 (7768747): ATP synthase F0 subunit 6 [K02126]
- atp5pb (122563150): ATP synthase F(0) complex subunit B1, mitochondrial [K02127]
- atp5mc1 (122539754): ATP synthase F(0) complex subunit C1, mitochondrial [K02128]
- atp5mc3b (122551540): ATP synthase F(0) complex subunit C3, mitochondrial-like [K02128]
- atp5meb (122539440): ATP synthase membrane subunit eb [K02129]
- 122542115: ATP synthase subunit f, mitochondrial-like [K02130]
- atp5mf (122560545): ATP synthase subunit f, mitochondrial isoform X1 [K02130]
- atp5f1a (122561408): ATP synthase subunit alpha, mitochondrial [K02132]
- atp5f1b (122551663): ATP synthase subunit beta, mitochondrial [K02133; EC 7.1.2.2]
- atp5f1d (122565360): ATP synthase subunit delta, mitochondrial [K02134]
- atp5f1e (122540781): ATP synthase subunit epsilon, mitochondrial [K02135]
- atp5f1c (122561851): ATP synthase subunit gamma, mitochondrial isoform X1 [K02136]
- atp5po (122555353): ATP synthase subunit O, mitochondrial [K02137]
- atp5pd (122561964): ATP synthase subunit d, mitochondrial [K02138]
- atp5mg (122540590): ATP synthase subunit g, mitochondrial [K02140]
- atp6v1h (122549095): V-type proton ATPase subunit H isoform X1 [K02144]
- atp6v1ab (122550481): V-type proton ATPase catalytic subunit A [K02145; EC 7.1.2.2]
- atp6v0d1 (122558475): V-type proton ATPase subunit d 1 [K02146]
- 122563568: V-type proton ATPase subunit d 2-like isoform X1 [K02146]
- 122543094: V-type proton ATPase subunit B, brain isoform [K02147]
- 122552966: probable V-type proton ATPase subunit B [K02147]
- atp6v1b2a (122561226): V-type proton ATPase subunit B, kidney isoform [K02147]
- 122541274: V-type proton ATPase subunit C 1-A-like isoform X1 [K02148]
- atp6v1c1a (122549164): V-type proton ATPase subunit C 1-A [K02148]
- atp6v1d (122553711): V-type proton ATPase subunit D [K02149]
- 122559640: V-type proton ATPase subunit E 1-like [K02150]
- atp6v1f (122561501): V-type proton ATPase subunit F [K02151]
- 122541471: V-type proton ATPase subunit G 2-like [K02152]
- 122554786: V-type proton ATPase subunit G 3-like [K02152]
- atp6v1g1 (122564790): V-type proton ATPase subunit G 1 [K02152]
- atp6v0e1 (122547148): V-type proton ATPase subunit e 1 [K02153]
- atp6v0e2 (122561321): ATPase H+ transporting V0 subunit e2 [K02153]
- 122539857: V-type proton ATPase 116 kDa subunit a1 isoform X1 [K02154]
- 122549954: V-type proton ATPase 116 kDa subunit a1-like isoform X1 [K02154]
- 122551019: V-type proton ATPase 116 kDa subunit a2-like isoform X1 [K02154]
- 122559478: V-type proton ATPase 116 kDa subunit a-like isoform X1 [K02154]
- atp6v0cb (122560632): ATPase H+ transporting V0 subunit cb [K02155]
- COX1 (7768744): cytochrome c oxidase subunit I [K02256; EC 7.1.1.9]
- cox11 (122557241): cytochrome c oxidase assembly protein COX11, mitochondrial [K02258]
- cox17 (122555227): cytochrome c oxidase copper chaperone [K02260]
- COX2 (7768745): cytochrome c oxidase subunit II [K02261]
- COX3 (7768748): cytochrome c oxidase subunit III [K02262]
- cox4i1 (122558245): cytochrome c oxidase subunit 4 isoform 1, mitochondrial isoform X1 [K02263]
- 122559984: cytochrome c oxidase subunit 4 isoform 1, mitochondrial-like [K02263]
- 122542479: cytochrome c oxidase subunit 5A, mitochondrial-like [K02264]
- 122547606: cytochrome c oxidase subunit 5B, mitochondrial-like [K02265]
- cox5b2 (122561008): cytochrome c oxidase subunit 5B, mitochondrial [K02265]
- 122558056: cytochrome c oxidase subunit 6A1, mitochondrial-like [K02266]
- 122562482: cytochrome c oxidase subunit 6A, mitochondrial-like isoform X1 [K02266]
- 122560500: cytochrome c oxidase subunit 6B1 [K02267]
- 122549144: cytochrome c oxidase subunit 6C-1-like [K02268]
- 122556618: cytochrome c oxidase subunit 6C-1-like [K02268]
- 122540054: cytochrome c oxidase subunit 7A2, mitochondrial-like [K02270]
- cox7a2l (122552774): cytochrome c oxidase subunit 7A-related protein, mitochondrial isoform X1 [K02270]
- 122553272: cytochrome c oxidase subunit 7A2, mitochondrial-like [K02270]
- cox7b (122557336): cytochrome c oxidase subunit 7B, mitochondrial [K02271]
- cox7c (122559250): cytochrome c oxidase subunit 7C, mitochondrial [K02272]
- fuom (122541725): LOW QUALITY PROTEIN: fucose mutarotase [K02431; EC 5.1.3.29]
- gnpda2 (122550713): glucosamine-6-phosphate isomerase 2 isoform X1 [K02564; EC 3.5.99.6]
- gnpda1 (122556554): glucosamine-6-phosphate isomerase 1 [K02564; EC 3.5.99.6]
- ndst1b (122556451): bifunctional heparan sulfate N-deacetylase/N-sulfotransferase 1b [K02576; EC 3.5.1.-, 2.8.2.8]
- ndst2a (122541896): bifunctional heparan sulfate N-deacetylase/N-sulfotransferase 2 [K02577; EC 3.5.1.-, 2.8.2.8]
- 122553234: bifunctional heparan sulfate N-deacetylase/N-sulfotransferase 4-like isoform X1 [K02579; EC 3.5.1.-, 2.8.2.8]
- slc33a1 (122555917): acetyl-coenzyme A transporter 1 [K03372; EC 2.3.1.-]
- atp6v0b (122554284): V-type proton ATPase 21 kDa proteolipid subunit [K03661]
- atp6ap1la (122559021): ATPase H+ transporting accessory protein 1 like a isoform X1 [K03662]
- 122559372: V-type proton ATPase subunit S1-like isoform X1 [K03662]
- 122555294: type 2 lactosamine alpha-2,3-sialyltransferase-like isoform X1 [K03792; EC 2.4.3.6]
- ndufs4 (122549126): NADH dehydrogenase [ubiquinone] iron-sulfur protein 4, mitochondrial [K03937]
- ndufs5 (122563696): NADH dehydrogenase [ubiquinone] iron-sulfur protein 5 [K03938]
- ndufs6 (122549733): NADH dehydrogenase [ubiquinone] iron-sulfur protein 6, mitochondrial [K03939]
- ndufa1 (122557404): NADH dehydrogenase [ubiquinone] 1 alpha subcomplex subunit 1 [K03945]
- ndufa2 (122556438): NADH dehydrogenase [ubiquinone] 1 alpha subcomplex subunit 2 [K03946]
- 122539959: cytochrome c oxidase subunit NDUFA4-like [K03948]
- 122549805: cytochrome c oxidase subunit NDUFA4-like [K03948]
- ndufa5 (122559537): NADH dehydrogenase [ubiquinone] 1 alpha subcomplex subunit 5 [K03949]
- ndufa6 (122542328): NADH dehydrogenase [ubiquinone] 1 alpha subcomplex subunit 6 [K03950]
- ndufa7 (122565279): NADH dehydrogenase [ubiquinone] 1 alpha subcomplex subunit 7 isoform X1 [K03951]
- ndufa8 (122564819): NADH dehydrogenase [ubiquinone] 1 alpha subcomplex subunit 8 [K03952]
- ndufa9a (122561687): NADH dehydrogenase [ubiquinone] 1 alpha subcomplex subunit 9, mitochondrial [K03953]
- ndufa10 (122551359): NADH dehydrogenase [ubiquinone] 1 alpha subcomplex subunit 10, mitochondrial [K03954]
- 122560727: acyl carrier protein, mitochondrial-like [K03955]
- ndufa11 (122565286): NADH dehydrogenase [ubiquinone] 1 alpha subcomplex subunit 11 [K03956]
- ndufb2 (122559609): NADH dehydrogenase [ubiquinone] 1 beta subcomplex subunit 2, mitochondrial [K03958]
- ndufb3 (122551381): NADH dehydrogenase [ubiquinone] 1 beta subcomplex subunit 3 [K03959]
- ndufb4 (122555217): NADH dehydrogenase [ubiquinone] 1 beta subcomplex subunit 4 [K03960]
- ndufb5 (122555943): NADH dehydrogenase [ubiquinone] 1 beta subcomplex subunit 5, mitochondrial [K03961]
- 122546968: NADH dehydrogenase [ubiquinone] 1 beta subcomplex subunit 6-like [K03962]
- ndufb6 (122562969): NADH dehydrogenase [ubiquinone] 1 beta subcomplex subunit 6-like [K03962]
- ndufb7 (122552168): NADH dehydrogenase [ubiquinone] 1 beta subcomplex subunit 7 [K03963]
- ndufb8 (122541780): NADH dehydrogenase [ubiquinone] 1 beta subcomplex subunit 8, mitochondrial [K03964]
- ndufb9 (122549184): NADH dehydrogenase [ubiquinone] 1 beta subcomplex subunit 9 [K03965]
- ndufb10 (122560564): NADH dehydrogenase [ubiquinone] 1 beta subcomplex subunit 10 [K03966]
- ndufc1 (122539355): NADH dehydrogenase [ubiquinone] 1 subunit C1, mitochondrial [K03967]
- ndufc2 (122550864): NADH dehydrogenase [ubiquinone] 1 subunit C2 [K03968]
- pigk (122554133): GPI-anchor transamidase [K05290]
- pigs (122563883): GPI transamidase component PIG-S [K05291]
- pigt (122540783): GPI transamidase component PIG-T [K05292]
- pigu (122560258): phosphatidylinositol glycan anchor biosynthesis class U protein [K05293]
- 122549711: cytochrome c [K08738]
- 122552009: cytochrome c [K08738]
- 122557945: N-acetyl-beta-glucosaminyl-glycoprotein 4-beta-N-acetylgalactosaminyltransferase 1-like isoform X1 [K09657; EC 2.4.1.244]
- 122545264: carbohydrate sulfotransferase 8-like [K09672; EC 2.8.2.-]
- 122548822: carbohydrate sulfotransferase 9-like [K09673; EC 2.8.2.-]
- chst10 (122550639): carbohydrate sulfotransferase 10 isoform X1 [K09674; EC 2.8.2.-]
- b3gat2 (122543314): galactosylgalactosylxylosylprotein 3-beta-glucuronosyltransferase 2 [K10157; EC 2.4.1.135]
- 122557874: acyl-CoA (8-3)-desaturase-like isoform X1 [K10224; EC 1.14.19.44]
- ndufb11 (122547030): NADH dehydrogenase [ubiquinone] 1 beta subcomplex subunit 11, mitochondrial [K11351]
- ndufa12 (122561551): NADH dehydrogenase [ubiquinone] 1 alpha subcomplex subunit 12 isoform X1 [K11352]
- ndufa13 (122565467): NADH dehydrogenase [ubiquinone] 1 alpha subcomplex subunit 13 [K11353]
- pdhx (122557970): dihydrolipoamide dehydrogenase-binding protein of pyruvate dehydrogenase complex [K13997]
- 122563165: 6-phosphofructo-2-kinase/fructose-2, 6-bisphosphatase 2-like [K19029; EC 2.7.1.105, 3.1.3.46]
- 122561370: 6-phosphofructo-2-kinase/fructose-2, 6-bisphosphatase 4-like isoform X1 [K19030; EC 2.7.1.105, 3.1.3.46]
- fahd2a (122543107): fumarylacetoacetate hydrolase domain-containing protein 2A isoform X1 [K29029; EC 5.3.2.2]

The pathway described above: Metabolic pathways - Chiloscyllium plagiosum (whitespotted bambooshark)
KEGG pathway cpla01100

Modules complete in this genome:
- Serine biosynthesis, glycerate-3P => serine (M00020)
- GABA (gamma-Aminobutyrate) shunt (M00027)
- Thyroid hormone biosynthesis, tyrosine => triiodothyronine/thyroxine (M00043)
- Urea cycle (M00029)
- Methionine degradation (M00035)
- Ubiquinone biosynthesis, eukaryotes, 4-hydroxybenzoate + polyprenyl-PP => ubiquinone (M00128)
- Ascorbate biosynthesis, animals, glucose-1P => ascorbate (M00129)
- Pyrimidine degradation, uracil => beta-alanine, thymine => 3-aminoisobutanoate (M00046)
- De novo purine biosynthesis, PRPP + glutamine => IMP (M00048)
- Adenine ribonucleotide biosynthesis, IMP => ADP,ATP (M00049)
- Guanine ribonucleotide biosynthesis, IMP => GDP,GTP (M00050)
- Pyrimidine ribonucleotide biosynthesis, UMP => UDP/UTP,CDP/CTP (M00052)
- Inositol phosphate metabolism, PI=> PIP2 => Ins(1,4,5)P3 => Ins(1,3,4,5)P4 (M00130)
- Inositol phosphate metabolism, Ins(1,3,4,5)P4 => Ins(1,3,4)P3 => myo-inositol (M00131)
- Inositol phosphate metabolism, Ins(1,3,4)P3 => phytate (M00132)
- Polyamine biosynthesis, arginine => ornithine => putrescine (M00134)
- Lysine degradation, lysine => saccharopine => acetoacetyl-CoA (M00032)
- Deoxyribonucleotide biosynthesis, ADP/GDP/CDP/UDP => dATP/dGTP/dCTP/dUTP (M00053)
- Leucine degradation, leucine => acetoacetate + acetyl-CoA (M00036)
- beta-Oxidation, acyl-CoA synthesis (M00086)
- GABA biosynthesis, eukaryotes, putrescine => GABA (M00135)
- Lactosylceramide biosynthesis (M00066)
- C1-unit interconversion, eukaryotes (M00141)
- NADH:ubiquinone oxidoreductase, mitochondria (M00142)
- Glycosaminoglycan biosynthesis, linkage tetrasaccharide (M00057)
- Glycosaminoglycan biosynthesis, chondroitin sulfate backbone (M00058)
- Glycosaminoglycan biosynthesis, heparan sulfate backbone (M00059)
- Cysteine biosynthesis, homocysteine + serine => cysteine (M00338)
- Melatonin biosynthesis, animals, tryptophan => serotonin => melatonin (M00037)
- Tryptophan metabolism, tryptophan => kynurenine => 2-aminomuconate (M00038)
- Tyrosine degradation, tyrosine => homogentisate (M00044)
- Creatine pathway (M00047)
- Citrate cycle, first carbon oxidation, oxaloacetate => 2-oxoglutarate (M00010)
- Pentose phosphate pathway (Pentose phosphate cycle) (M00004)
- PRPP biosynthesis, ribose-5P => PRPP (M00005)
- Pentose phosphate pathway, oxidative phase, glucose-6P => ribulose-5P (M00006)
- Glutathione biosynthesis, glutamate => glutathione (M00118)
- Fatty acid elongation in endoplasmic reticulum (M00415)
- Pentose phosphate pathway, non-oxidative phase, fructose-6P => ribose-5P (M00007)
- Cholecalciferol biosynthesis (M00103)
- Glucuronate pathway (uronate pathway) (M00014)
- Proline biosynthesis, glutamate => proline (M00015)
- Coenzyme A biosynthesis, pantothenate => CoA (M00120)
- Acylglycerol degradation (M00098)
- Sphingosine biosynthesis (M00099)
- Propanoyl-CoA metabolism, propanoyl-CoA => succinyl-CoA (M00741)
- Purine degradation, xanthine => urea (M00546)
- Cytochrome bc1 complex respiratory unit (M00151)
- Cytochrome bc1 complex (M00152)
- Cytochrome c oxidase (M00154)
- UDP-Glc biosynthesis, Glc => UDP-Glc (M00549)
- Betaine biosynthesis, choline => betaine (M00555)
- Glycine cleavage system (M00621)
- Galactose degradation, Leloir pathway, galactose => alpha-D-glucose-1P (M00632)
- UDP-Gal biosynthesis, Gal => UDP-Gal (M00554)
- Sulfoglycolipids biosynthesis, ceramide/1-alkyl-2-acylglycerol => sulfatide/seminolipid (M00067)
- Glycosphingolipid biosynthesis, ganglio series, LacCer => GT3 (M00069)
- Glycosphingolipid biosynthesis, lacto-series, LacCer => Lc4Cer (M00070)
- Glycosphingolipid biosynthesis, neolacto-series, LacCer => nLc4Cer (M00071)
- N-glycosylation by oligosaccharyltransferase (M00072)
- N-glycan precursor trimming (M00073)
- N-glycan biosynthesis, complex type (M00075)
- Dermatan sulfate degradation (M00076)
- Chondroitin sulfate degradation (M00077)
- V-type ATPase, eukaryotes (M00160)
- Heparan sulfate degradation (M00078)
- Keratan sulfate degradation (M00079)
- Fatty acid biosynthesis, initiation (M00082)
- Fatty acid biosynthesis, elongation (M00083)
- Pyruvate oxidation, pyruvate => acetyl-CoA (M00307)
- Fatty acid elongation in mitochondria (M00085)
- beta-Oxidation (M00087)
- Triacylglycerol biosynthesis (M00089)
- Phosphatidylcholine (PC) biosynthesis, choline => PC (M00090)
- Phosphatidylcholine (PC) biosynthesis, PE => PC (M00091)
- Phosphatidylethanolamine (PE) biosynthesis, ethanolamine => PE (M00092)
- Ceramide biosynthesis (M00094)
- beta-Oxidation, peroxisome, VLCFA (M00861)
- Tetrahydrobiopterin biosynthesis, GTP => BH4 (M00842)
- Arginine biosynthesis, ornithine => arginine (M00844)
- Glycogen degradation, glycogen => glucose-6P (M00855)
- Glycogen biosynthesis, glucose-1P => glycogen/starch (M00854)
- Lipoic acid biosynthesis, eukaryotes, octanoyl-ACP => dihydrolipoyl-H (M00882)
- Lipoic acid biosynthesis, animals and bacteria, octanoyl-ACP => dihydrolipoyl-H => dihydrolipoyl-E2 (M00883)
- Molybdenum cofactor biosynthesis, GTP => molybdenum cofactor (M00880)
- UDP-GlcNAc biosynthesis, eukaryotes, Fru-6P => UDP-GlcNAc (M00892)
- O-glycan biosynthesis, mannose type (core M3) (M00872)
- beta-Oxidation, peroxisome, tri/dihydroxycholestanoyl-CoA => choloyl/chenodeoxycholoyl-CoA (M00862)
- Pyrimidine deoxyribonucleotide biosynthesis, UDP => dTTP (M00938)
- Proline degradation, proline => glutamate (M00970)
- Proline metabolism (M00972)
- Guanine ribonucleotide degradation, GMP => Urate (M00959)
- CMP-Neu5Ac/Neu5Gc biosynthesis, animals, UDP-GlcNAc => CMP-Neu5Ac => CMP-Neu5Gc (M00955)
- Betaine metabolism, animals, betaine => glycine (M00974)
- Adenine ribonucleotide degradation, AMP => Urate (M00958)
- GDP-L-Fuc biosynthesis, GDP-Man => GDP-L-Fuc (M01016)
- GPI-anchor remodeling (M00983)
- UDP-GlcNAc biosynthesis, GlcNAc => UDP-GlcNAc (M01003)
- GDP-Man biosynthesis, Man => GDP-Man (M01015)
- GDP-L-Fuc biosynthesis, L-Fuc => GDP-L-Fuc (M01001)
- GDP-Man biosynthesis, Fru-6P => GDP-Man (M01000)

Related pathways:
- Glycolysis / Gluconeogenesis; Citrate cycle (TCA cycle); Pentose phosphate pathway; Pentose and glucuronate interconversions; Fructose and mannose metabolism; Galactose metabolism; Ascorbate and aldarate metabolism; Fatty acid biosynthesis; Fatty acid elongation; Fatty acid degradation; Steroid biosynthesis; Primary bile acid biosynthesis; Ubiquinone and other terpenoid-quinone biosynthesis; Steroid hormone biosynthesis; Oxidative phosphorylation; Arginine biosynthesis; Purine metabolism; Caffeine metabolism; Pyrimidine metabolism; Alanine, aspartate and glutamate metabolism; Glycine, serine and threonine metabolism; Cysteine and methionine metabolism; Valine, leucine and isoleucine degradation; Valine, leucine and isoleucine biosynthesis; Lysine degradation; Arginine and proline metabolism; Histidine metabolism; Tyrosine metabolism; Phenylalanine metabolism; Tryptophan metabolism; Phenylalanine, tyrosine and tryptophan biosynthesis; beta-Alanine metabolism; Taurine and hypotaurine metabolism; Phosphonate and phosphinate metabolism; Selenocompound metabolism; D-Amino acid metabolism; Glutathione metabolism; Starch and sucrose metabolism; N-Glycan biosynthesis; Other glycan degradation; Mucin type O-glycan biosynthesis; Various types of N-glycan biosynthesis; Other types of O-glycan biosynthesis; Mannose type O-glycan biosynthesis; Amino sugar and nucleotide sugar metabolism; Neomycin, kanamycin and gentamicin biosynthesis; Glycosaminoglycan degradation; Glycosaminoglycan biosynthesis - chondroitin sulfate / dermatan sulfate; Glycosaminoglycan biosynthesis - keratan sulfate; Glycosaminoglycan biosynthesis - heparan sulfate / heparin; Glycerolipid metabolism; Inositol phosphate metabolism; Glycosylphosphatidylinositol (GPI)-anchor biosynthesis; Glycerophospholipid metabolism; Ether lipid metabolism; Arachidonic acid metabolism; Linoleic acid metabolism; alpha-Linolenic acid metabolism; Sphingolipid metabolism; Glycosphingolipid biosynthesis - lacto and neolacto series; Glycosphingolipid biosynthesis - globo and isoglobo series; Glycosphingolipid biosynthesis - ganglio series; Pyruvate metabolism; Glyoxylate and dicarboxylate metabolism; Propanoate metabolism; Butanoate metabolism; One carbon pool by folate; Thiamine metabolism; Riboflavin metabolism; Vitamin B6 metabolism; Nicotinate and nicotinamide metabolism; Pantothenate and CoA biosynthesis; Biotin metabolism; Lipoic acid metabolism; Folate biosynthesis; Retinol metabolism; Porphyrin metabolism; Terpenoid backbone biosynthesis; Nitrogen metabolism; Sulfur metabolism; Metabolism of xenobiotics by cytochrome P450; Drug metabolism - cytochrome P450; Drug metabolism - other enzymes; Biosynthesis of unsaturated fatty acids
